# Phenylalanine metabolism - Flavobacterium psychrophilum JIP02/86
KEGG pathway fps00360
Organism: Flavobacterium psychrophilum JIP02/86 (Prokaryotes > Bacteria > Bacteroidota > Flavobacterium)
Genes are placed on KEGG's reference pathway by orthology. The organism may not use every step.
Class: Metabolism > Amino acid metabolism

Reactions:
  Phenylacetic acid => Phenylacetyl-CoA. ATP + Phenylacetic acid + CoA <=> AMP + Diphosphate + Phenylacetyl-CoA (R02539, EC 6.2.1.30). Catalysed by phenylacetate-CoA ligase: FP2253.
  Phenylacetyl-CoA => 2-(1,2-Epoxy-1,2-dihydrophenyl)acetyl-CoA. Phenylacetyl-CoA + Oxygen + NADPH + H+ <=> 2-(1,2-Epoxy-1,2-dihydrophenyl)acetyl-CoA + H2O + NADP+ (R09838, EC 1.14.13.149). Catalysed by ring-1,2-phenylacetyl-CoA epoxidase subunit PaaE: paaE (FP2468).
  (3S)-3-Hydroxyadipyl-CoA => 3-Oxoadipyl-CoA. (3S)-3-Hydroxyadipyl-CoA + NAD+ <=> 3-Oxoadipyl-CoA + NADH + H+ (R06941, EC 1.1.1.157). Catalysed by 3-hydroxybutyryl-CoA dehydrogenase: FP0997, FP1911.
  Phenylpyruvate <=> L-Phenylalanine. L-Phenylalanine + 2-Oxoglutarate <=> Phenylpyruvate + L-Glutamate (R00694, EC 2.6.1.1, 2.6.1.9). Catalysed by aspartate aminotransferase: aspC1 (FP0412), aspC2 (FP1696); histidinol-phosphate aminotransferase: hisC (FP0958).
  Phenylpyruvate => 2-Hydroxyphenylacetate. Phenylpyruvate + Oxygen <=> 2-Hydroxyphenylacetate + CO2 (R01372, EC 1.13.11.27). Catalysed by 4-hydroxyphenylpyruvate dioxygenase: hppD (FP0226).
  L-Phenylalanine => 2-Phenylacetamide. L-Phenylalanine + Oxygen <=> 2-Phenylacetamide + CO2 (R00698, EC 1.11.1.21). Catalysed by catalase-peroxidase: katG (FP1730).
  L-Phenylalanine => L-Tyrosine. Tetrahydrobiopterin + L-Phenylalanine + Oxygen <=> Dihydrobiopterin + L-Tyrosine + H2O (R01795, EC 1.14.16.1). Catalysed by phenylalanine-4-hydroxylase: phhA (FP1954).

Compounds on the reference map, across all species:
Pyruvate; Acetyl-CoA; Succinate; L-Phenylalanine; L-Tyrosine; Acetaldehyde; Succinyl-CoA; Fumarate; Phenylpyruvate; trans-Cinnamate; Benzoyl-CoA; Phenylacetyl-CoA; 2-Hydroxy-2,4-pentadienoate; Phenylacetaldehyde; 4-Hydroxyphenylacetate; 3-(2-Hydroxyphenyl)propanoate; trans-2-Hydroxycinnamate; alpha-Oxo-benzeneacetic acid; 3-Oxoadipyl-CoA; D-Phenylalanine; 2-Phenylacetamide; 2-Hydroxy-3-phenylpropenoate; N-Acetyl-L-phenylalanine; 4-Hydroxy-2-oxopentanoate; 3-(2,3-Dihydroxyphenyl)propanoate; Phenylacetylglutamine; 2-Hydroxy-6-oxonona-2,4-diene-1,9-dioate; Phenethylamine; 3-Hydroxyphenylacetate; Phenylacetylglycine; Phenyllactate; Phenylpropanoate; 2-Hydroxyphenylacetate; Phenylethyl alcohol; 2,6-Dihydroxyphenylacetate; Phenylacetic acid; 3-(3-Hydroxyphenyl)propanoic acid; cis-3-(Carboxy-ethyl)-3,5-cyclo-hexadiene-1,2-diol; trans-3-Hydroxycinnamate; cis-3-(3-Carboxyethenyl)-3,5-cyclohexadiene-1,2-diol; trans-2,3-Dihydroxycinnamate; 2-Hydroxy-6-ketononatrienedioate; 5-Carboxy-2-pentenoyl-CoA; (3S)-3-Hydroxyadipyl-CoA; Phenylglyoxylyl-CoA; 3-Oxo-5,6-dehydrosuberyl-CoA; 3-Oxo-5,6-dehydrosuberyl-CoA semialdehyde; 2-Oxepin-2(3H)-ylideneacetyl-CoA; 2-(1,2-Epoxy-1,2-dihydrophenyl)acetyl-CoA

Related pathways:
  Glycolysis / Gluconeogenesis; Citrate cycle (TCA cycle); Tyrosine metabolism; Benzoate degradation; Phenylalanine, tyrosine and tryptophan biosynthesis; Styrene degradation
